Phenylalanine metabolism in Peptostreptococcus stomatis DSM 17678
Subsystem of AGORA 1.03 Peptostreptococcus stomatis DSM 17678, a genome-scale metabolic model of Peptostreptococcus stomatis DSM 17678. It holds 7 reactions and 11 genes.

reaction | equation | compartment | EC | gene rule | PMID
DDPA: 3-deoxy-D-arabino-heptulosonate 7-phosphate synthetase | D-Erythrose 4-phosphate + H2O + Phosphoenolpyruvate => 2-Dehydro-3-deoxy-D-arabino-heptonate 7-phosphate + phosphate | cytosol | 2.5.1.54 | unknown genes and g.2602.peg.524 | -
DHQS: 3-dehydroquinate synthase | 2-Dehydro-3-deoxy-D-arabino-heptonate 7-phosphate => 3-Dehydroquinate + phosphate | cytosol | 4.2.3.4 | g.2602.peg.954 | -
LARGNAT: L-arogenate:2-oxoglutarate aminotransferase | L-Arogenate + Oxaloacetate <=> L-aspartate(1-) + Prephenate | cytosol | - | 596315.3.peg.125 or 596315.3.peg.1703 or 596315.3.peg.1785 or 596315.3.peg.5 or 596315.3.peg.719 | -
PHETA1: Phenylalanine Transaminase | 2-Oxoglutarate + L-phenylalanine <=> L-glutamate(1-) + keto-phenylpyruvate | cytosol | 2.6.1.1, 2.6.1.5, 2.6.1.57 | g.2602.peg.342 | -
SHKK: shikimate kinase | ATP + Shikimate => ADP + H+ + Shikimate 5-phosphate | cytosol | 2.7.1.71 | 596315.3.peg.830 | -
PSCVT: 3-phosphoshikimate 1-carboxyvinyltransferase | Phosphoenolpyruvate + Shikimate 5-phosphate <=> 5-O-(1-Carboxyvinyl)-3-phosphoshikimate + phosphate | cytosol | 2.5.1.19 | 596315.3.peg.827 | -
CHORS: chorismate synthase | 5-O-(1-Carboxyvinyl)-3-phosphoshikimate => chorismate + phosphate | cytosol | 4.2.3.5 | 596315.3.peg.828 | -